Cyanoamino acid metabolism in Chlamydia trachomatis serovar E (strain E/11023)
Subsystem of Path2Models BMID000000142764, a genome-scale metabolic model of Chlamydia trachomatis serovar E (strain E/11023). It holds 1 reaction and 2 genes.
The model assigns no subsystems; reactions are grouped by the KEGG pathway of their KEGG reaction, so a group may be only a fragment of its pathway. Arrows are two-way because the pipeline did not curate directions.

1. 5,10-Methylenetetrahydrofolate:glycine hydroxymethyltransferase (MNXR2619_i), EC 2.1.2.1
   (6R)-5,10-methylenetetrahydrofolate + H2O + glycine ⇌ L-serine + (6S)-5,6,7,8-tetrahydrofolate  (intracellular)
   Genes: E11023_02250 or MetaCyc_GJU4_458_MONOMER